Ubiquinone and other terpenoid-quinone biosynthesis in Gea obscuriglobus UQM 2246
Subsystem of AGORA2 Gea obscuriglobus UQM 2246, a genome-scale metabolic model of Gea obscuriglobus UQM 2246, version 2.01. It holds 13 reactions and 1 gene.
Reactions are grouped by the subsystem they have in other AGORA2 strains.

1. Hydroxybenzoate octaprenyltransferase, EC 2.5.1.39
   4-hydroxybenzoate + all-trans-Octaprenyl diphosphate → 3-Octaprenyl-4-hydroxybenzoate + Diphosphate  (cytoplasm)

2. Octaprenyl-hydroxybenzoate decarboxylase, EC 4.1.1.-
   3-Octaprenyl-4-hydroxybenzoate + H+ → 2-Octaprenylphenol + CO2  (cytoplasm)

3. R04987, EC 1.14.13.-
   2-Octaprenylphenol + H+ + NADPH + O2 → 2-Octaprenyl-6-hydroxyphenol + H2O + NADP+  (cytoplasm)
   Genes: GEMOB_RS19050

4. 2-octaprenyl-6-hydroxyphenol methylase, EC 2.1.1.222, 2.1.1.64
   2-Octaprenyl-6-hydroxyphenol + S-Adenosyl-L-methionine → 2-Octaprenyl-6-methoxyphenol + S-Adenosyl-L-homocysteine + H+  (cytoplasm)

5. 2-octaprenyl-6-methoxyphenol hydroxylase (anaerobic), EC 1.14.13.-
   2-Octaprenyl-6-methoxyphenol + 2 ATP + 3 H2O + NAD+ → 2-Octaprenyl-6-methoxy-1,4-benzoquinol + 2 ADP + 3 H+ + NADH + 2 phosphate  (cytoplasm)

6. 2-Octaprenyl-6-methoxy-benzoquinol methylase, EC 2.1.1.201
   2-Octaprenyl-6-methoxy-1,4-benzoquinol + S-Adenosyl-L-methionine → 2-Octaprenyl-3-methyl-6-methoxy- 1,4-benzoquinol + S-Adenosyl-L-homocysteine + H+  (cytoplasm)

7. 2-Octaprenyl-3-methyl-6-methoxy-1,4-benzoquinol hydroxylase (anaerobic), EC 1.14.13.-
   2-Octaprenyl-3-methyl-6-methoxy- 1,4-benzoquinol + 2 ATP + 3 H2O + NAD+ → 2-Octaprenyl-3-methyl-5-hydroxy-6-methoxy-1,4-benzoquinol + 2 ADP + 3 H+ + NADH + 2 phosphate  (cytoplasm)

8. 3-Dimethylubiquinonol 3-methyltransferase, EC 2.1.1.64
   2-Octaprenyl-3-methyl-5-hydroxy-6-methoxy-1,4-benzoquinol + S-Adenosyl-L-methionine → S-Adenosyl-L-homocysteine + H+ + Ubiquinol-8  (cytoplasm)

9. S-adenosylmethione:2-demthylmenaquinone methyltransferase (menaquinone 7), reversed, EC 2.1.1.163
   S-Adenosyl-L-homocysteine + H+ + Menaquinone 7 → 2-Demethylmenaquinone 7 + S-Adenosyl-L-methionine  (cytoplasm)

10. 1,4-dihydroxy-2-naphthoate polyprenyltransferase, EC 2.5.1.74
   2-Demethylmenaquinone 7 + CO2 + NADH + Diphosphate → 1,4-Dihydroxy-2-naphthoate + all-trans-Heptaprenyl diphosphate + NAD+  (cytoplasm)

11. 1,4-dihydroxy-2-naphthoate octaprenyltransferase, EC 2.5.1.74
   1,4-Dihydroxy-2-naphthoate + H+ + all-trans-Octaprenyl diphosphate → 2-Demethylmenaquinol 8 + CO2 + Diphosphate  (cytoplasm)

12. S-adenosylmethione:2-demthylmenaquinone methyltransferase (menaquinone 8)
   2-Demethylmenaquinone 8 + S-Adenosyl-L-methionine → S-Adenosyl-L-homocysteine + H+ + Menaquinone 8  (cytoplasm)

13. 2-Octaprenylphenol hydroxylase (anaerobic)
   2-Octaprenylphenol + 2 ATP + 3 H2O + NAD+ → 2-Octaprenyl-6-hydroxyphenol + 2 ADP + 3 H+ + NADH + 2 phosphate  (cytoplasm)